One subsystem of BiGGr 562_60261, a genome-scale metabolic model of Escherichia coli (genome 562.60261): 39 reactions and 39 genes.
The model file names no subsystems; reactions are grouped by the subsystem or pathway that their identifiers have in BiGG, VMH, KEGG or MetaCyc, so a group may be only a fragment of its pathway.

- N(2)-acetyl-L-ornithine + H2O => acetate + L-ornithinium(1+) in the cytosol. acetylornithine deacetylase (EC 3.5.1.14, 3.5.1.16), encoded by GGGBLJAH_00073. Rhea 15941.
- carbamoyl phosphate(2-) + L-ornithinium(1+) <=> L-citrulline + hydron + phosphate in the cytosol. ornithine carbamoyltransferase, encoded by GGGBLJAH_00389 or GGGBLJAH_00389. Rhea 19513.
- L-aspartate(1-) + ATP(4-) + L-citrulline => adenosine 5'-monophosphate(2-) + (N(omega)-L-arginino)succinate(1-) + hydron + diphosphate(3-) in the cytosol. argininosuccinate synthase (EC 6.3.4.5), encoded by GGGBLJAH_03758. Rhea 10932.
- (N(omega)-L-arginino)succinate(1-) <=> L-argininium(1+) + fumarate(2-) in the cytosol. argininosuccinate lyase (EC 4.3.2.1), encoded by GGGBLJAH_00076. Rhea 24020.
- L-argininium(1+) + hydron => agmatinium(2+) + CO2 in the cytosol. arginine decarboxylase (EC 4.1.1.19), encoded by GGGBLJAH_00236. Rhea 17641.
- agmatinium(2+) + H2O => 1,4-butanediammonium + carbamimidic acid in the cytosol. agmatinase (EC 3.5.3.11), encoded by GGGBLJAH_03460. Rhea 13929.
- 2-oxoglutarate(2-) + 1,4-butanediammonium => 4-ammoniobutanal + L-glutamate(1-) in the cytosol. Putrescine Transaminase (EC 2.6.1.29, 2.6.1.82), encoded by GGGBLJAH_03663. Rhea 23816.
- 4-ammoniobutanal + H2O + NAD(1-) => gamma-aminobutyric acid + 2 hydron + NADH(2-) in the cytosol. Aminobutyraldehyde dehydrogenase (EC 1.2.1.-, 1.2.1.19, 1.2.1.3), encoded by GGGBLJAH_01960. Rhea 19105.
- gamma-aminobutyric acid + 2-oxoglutarate(2-) => L-glutamate(1-) + 4-oxobutanoate in the cytosol. 4-aminobutyrate transaminase (EC 2.6.1.19), encoded by GGGBLJAH_03146 or GGGBLJAH_01862. Rhea 23352.
- N(2)-acetyl-L-ornithine + 2-oxoglutarate(2-) <=> 2-acetamido-5-oxopentanoate + L-glutamate(1-) in the cytosol. acetylornithine transaminase (EC 2.6.1.11), encoded by GGGBLJAH_02303 or GGGBLJAH_03925 or GGGBLJAH_03146 or GGGBLJAH_01862. Rhea 18049.
- 2-acetamido-5-oxopentanoate + NADP(3-) + phosphate <=> N-acetyl-L-gamma-glutamyl phosphate(3-) + hydron + NADPH(4-) in the cytosol. N-acetyl-g-glutamyl-phosphate reductase (EC 1.2.1.38), encoded by GGGBLJAH_00074. Rhea 21588.
- L-gamma-glutamyl phosphate(2-) + hydron + NADPH(4-) => L-glutamic 5-semialdehyde zwitterion + NADP(3-) + phosphate in the cytosol. glutamate-5-semialdehyde dehydrogenase (EC 1.2.1.41), encoded by GGGBLJAH_00789. Rhea 19541.
- L-glutamic 5-semialdehyde zwitterion => H2O + hydron + (S)-1-pyrroline-5-carboxylate in the cytosol. L-glutamate 5-semialdehyde dehydratase (spontaneous), spontaneous (no gene). Rhea 28234.
- (S)-S-adenosyl-L-methionine + hydron => S-adenosylmethioninaminium + CO2 in the cytosol. adenosylmethionine decarboxylase (EC 4.1.1.50), encoded by GGGBLJAH_00641.
- S-adenosylmethioninaminium + 1,4-butanediammonium => 5'-S-methyl-5'-thioadenosine + hydron + spermidine(3+) in the cytosol. spermidine synthase (EC 2.5.1.16), encoded by GGGBLJAH_00642. Rhea 12721.
- 5'-S-methyl-5'-thioadenosine + H2O => S-methyl-5-thio-D-ribofuranose + adenine in the cytosol. methylthioadenosine nucleosidase (EC 3.2.2.16, 3.2.2.9), encoded by GGGBLJAH_00681. Rhea 13617.
- 2 hydron + NADPH(4-) + (S)-1-pyrroline-5-carboxylate => NADP(3-) + L-proline in the cytosol. pyrroline-5-carboxylate reductase (EC 1.5.1.2), encoded by GGGBLJAH_00923. Rhea 14109.
- H2O + NADP(3-) + 4-oxobutanoate => 2 hydron + NADPH(4-) + succinate(2-) in the cytosol. succinate-semialdehyde dehydrogenase (NADP) (EC 1.2.1.16, 1.2.1.79), encoded by GGGBLJAH_02048 or GGGBLJAH_03145. Rhea 13213.
- 2 H2O + 2 hydron + N(2)-(3-carboxylatopropionyl)-L-arginine(1-) => CO2 + 2 ammonium + N(2)-succinyl-L-ornithinate(1-) in the cytosol. Succinylarginine dihydrolase (EC 3.5.3.23), encoded by GGGBLJAH_02300. Rhea 19533.
- 2-oxoglutarate(2-) + N(2)-succinyl-L-ornithinate(1-) => L-glutamate(1-) + N-succinyl-L-glutamic 5-semialdehyde(2-) in the cytosol. Succinylornithine transaminase (EC 2.6.1.81), encoded by GGGBLJAH_02303. Rhea 16953.
- ATP(4-) + L-glutamate(1-) => ADP(3-) + L-gamma-glutamyl phosphate(2-) in the cytosol. glutamate 5-kinase (EC 2.7.2.11), encoded by GGGBLJAH_00788. Rhea 14877.
- acetyl-CoA(4-) + L-glutamate(1-) => N-acetyl-L-glutamate(2-) + coenzyme A(4-) + hydron in the cytosol. N-acetylglutamate synthase (EC 2.3.1.1), encoded by GGGBLJAH_03302. Rhea 24292.
- N-acetyl-L-glutamate(2-) + ATP(4-) => N-acetyl-L-gamma-glutamyl phosphate(3-) + ADP(3-) in the cytosol. acetylglutamate kinase (EC 2.7.2.8), encoded by GGGBLJAH_00075. Rhea 14629.
- hydron + L-ornithinium(1+) => CO2 + 1,4-butanediammonium in the cytosol. Ornithine Decarboxylase (EC 4.1.1.17), encoded by GGGBLJAH_03491. Rhea 22964.
- hydron + NADH(2-) + 4-oxobutanoate <=> Gamma-hydroxybutyrate + NAD(1-) in the cytosol. Gamma-hydroxybutyrate dehydrogenase (NADH), encoded by GAP.
- H2O + NAD(1-) + 4-oxobutanoate => 2 hydron + NADH(2-) + succinate(2-) in the cytosol. succinate-semialdehyde dehydrogenase (NAD) (EC 1.2.1.16, 1.2.1.24), encoded by GGGBLJAH_02048. Rhea 13217.
- 2 H2O + NAD(1-) + (S)-1-pyrroline-5-carboxylate => L-glutamate(1-) + hydron + NADH(2-) in the cytosol. 1-pyrroline-5-carboxylate dehydrogenase (EC 1.2.1.88, 1.5.1.12), encoded by GGGBLJAH_01590. Rhea 16417.
- H2O + NAD(1-) + N-succinyl-L-glutamic 5-semialdehyde(2-) => 2 hydron + NADH(2-) + N-(3-carboxylatopropanoyl)-L-glutamate(3-) in the cytosol. Succinylglutamic semialdehyde dehydrogenase (EC 1.2.1.71), encoded by GGGBLJAH_02301. Rhea 10812.
- H2O + N-(3-carboxylatopropanoyl)-L-glutamate(3-) => L-glutamate(1-) + succinate(2-) in the cytosol. Succinylglutamate desuccinylase (EC 3.5.1.96), encoded by GGGBLJAH_02299. Rhea 15169.
- L-proline + ubiquinone-8 => hydron + (S)-1-pyrroline-5-carboxylate + ubiquinol-8 in the cytosol. Proline dehydrogenase (q8), encoded by GGGBLJAH_01590.
- ATP(4-) + glutathionate(1-) + spermidine(3+) => ADP(3-) + glutathionylspermidinium(2+) + hydron + phosphate in the cytosol. Glutathionylspermidine synthetase (EC 6.3.1.8, 6.3.1.9), encoded by GGGBLJAH_03582. Rhea 21272.
- glutathionylspermidinium(2+) + H2O => glutathionate(1-) + spermidine(3+) in the cytosol. Glutathionylspermidine amidase (EC 3.5.1.-, 3.5.1.78), encoded by GGGBLJAH_03582. Rhea 17173.
- acetyl-CoA(4-) + spermidine(3+) => N(1)-acetylspermidinium(2+) + coenzyme A(4-) + hydron in the cytosol. Spermidine acetyltransferase (EC 2.3.1.57), encoded by GGGBLJAH_02122. Rhea 28150.
- acetyl-CoA(4-) + spermidine(3+) => coenzyme A(4-) + hydron + N(8)-acetylspermidinium(2+) in the cytosol. Spermidine acetyltransferase (N8) (EC 2.3.1.57, 2.6.1.29), encoded by GGGBLJAH_02122. Rhea 28270.
- cadaverine(2+) + S-adenosylmethioninaminium => 5'-S-methyl-5'-thioadenosine + hydron + aminopropylcadaverine(3+) in the cytosol. aminopropylcadaverine synthase (EC 2.5.1, 2.5.1.16), encoded by GGGBLJAH_00642. Rhea 33387.
- L-argininium(1+) + succinyl-CoA(5-) => coenzyme A(4-) + hydron + N(2)-(3-carboxylatopropionyl)-L-arginine(1-) in the cytosol. Arginine succinyltransferase (EC 2.3.1.109), encoded by GGGBLJAH_02302. Rhea 15185.
- 2 ATP(4-) + L-glutamine + hydrogencarbonate + H2O => 2 ADP(3-) + carbamoyl phosphate(2-) + L-glutamate(1-) + 2 hydron + phosphate in the cytosol. carbamoyl-phosphate synthase (glutamine-hydrolysing) (EC 6.3.5.5), encoded by GGGBLJAH_00553 and GGGBLJAH_00554. Rhea 18633.
- L-argininium(1+) + hydron => agmatinium(2+) + CO2 in the periplasm. arginine decarboxylase (EC 4.1.1.19), encoded by GGGBLJAH_03463. Rhea 17641.
- H2O + L-prolinylglycine zwitterion => glycine + L-proline in the cytosol. aminopeptidase (pro-gly), encoded by GGGBLJAH_03041 or GGGBLJAH_01514 or GGGBLJAH_00395 or GGGBLJAH_00783. Rhea 28799.

Subsystem: Arginine and Proline Metabolism